# Cardiolipin Biosynthesis CL(i-13:0/14:0/18:0/19:0) (SMP0310500)

Organism: Mus musculus
Category: Metabolite Pathway / Metabolic

## Description
Cardiolipin (CL) is an important component of the inner mitochondrial membrane where it constitutes about 20% of the total lipid composition. It is essential for the optimal function of numerous enzymes that are involved in mitochondrial energy metabolism (Wikipedia). Cardiolipin biosynthesis occurs mainly in the mitochondria, but there also exists an alternative synthesis route for CDP-diacylglycerol that takes place in the endoplasmic reticulum. This second route may supplement this pathway. All membrane-localized enzymes are coloured dark green in the image. First, dihydroxyacetone phosphate (or glycerone phosphate) from glycolysis is used by the cytosolic enzyme glycerol-3-phosphate dehydrogenase [NAD(+)] to synthesize sn-glycerol 3-phosphate. Second, the mitochondrial outer membrane enzyme glycerol-3-phosphate acyltransferase esterifies an acyl-group to the sn-1 position of sn-glycerol 3-phosphate to form 1-acyl-sn-glycerol 3-phosphate (lysophosphatidic acid or LPA). Third, the enzyme 1-acyl-sn-glycerol-3-phosphate acyltransferase converts LPA into phosphatidic acid (PA or 1,2-diacyl-sn-glycerol 3-phosphate) by esterifying an acyl-group to the sn-2 position of the glycerol backbone. PA is then transferred to the inner mitochondrial membrane to continue cardiolipin synthesis. Fourth, magnesium-dependent phosphatidate cytidylyltransferase catalyzes the conversion of PA into CDP-diacylglycerol. Fifth, CDP-diacylglycerol--glycerol-3-phosphate 3-phosphatidyltransferase synthesizes phosphatidylglycerophosphate (PGP). Sixth, phosphatidylglycerophosphatase and protein-tyrosine phosphatase dephosphorylates PGP to form phosphatidylglycerol (PG). Last, cardiolipin synthase catalyzes the synthesis of cardiolipin by transferring a phosphatidyl group from a second CDP-diacylglycerol to PG. It requires a divalent metal cation cofactor.

## References
PMID 3027100, PMID 3755721, PMID 3015943, PMID 1721057, PMID 16682971, PMID 16141072